# Cysteine and methionine metabolism - Magnetospirillum sp. ME-1
KEGG pathway magn00270
Organism: Magnetospirillum sp. ME-1 (Prokaryotes > Bacteria > Alphaproteobacteria > Magnetospirillum)
Projected from a reference pathway through KEGG orthologs, so not all of it need apply to this organism.
Class: Metabolism > Amino acid metabolism

Cysteine and methionine are sulfur-containing amino acids. Cysteine is synthesized from serine through different pathways in different organism groups. In bacteria and plants, cysteine is converted from serine (via acetylserine) by transfer of hydrogen sulfide. In animals, methionine-derived homocysteine is used as sulfur source and its condensation product with serine (cystathionine) is converted to cysteine. Cysteine is metabolized to pyruvate in multiple routes. Methionine is an essential amino acid, which animals cannot synthesize. In bacteria and plants, methionine is synthesized from aspartate. S-Adenosylmethionine (SAM), synthesized from methionine and ATP, is a methyl group donor in many important transfer reactions including DNA methylation for regulation of gene expression. SAM may also be used to regenerate methionine in the methionine salvage pathway.

Methionine biosynthesis, aspartate => homoserine => methionine (module M00017, partly present):
1. L-Aspartate => 4-Phospho-L-aspartate. ATP + L-Aspartate <=> ADP + 4-Phospho-L-aspartate (R00480, EC 2.7.2.4). Catalysed by aspartate kinase: WV31_20390.
2. 4-Phospho-L-aspartate => L-Aspartate 4-semialdehyde. L-Aspartate 4-semialdehyde + Orthophosphate + NADP+ <=> 4-Phospho-L-aspartate + NADPH + H+ (R02291, EC 1.2.1.11). Catalysed by aspartate-semialdehyde dehydrogenase: WV31_03575.
3. L-Aspartate 4-semialdehyde <=> L-Homoserine. L-Homoserine + NAD+ <=> L-Aspartate 4-semialdehyde + NADH + H+ (R01773, EC 1.1.1.3). Catalysed by homoserine dehydrogenase: WV31_16135. Alternatively: L-Homoserine + NADP+ <=> L-Aspartate 4-semialdehyde + NADPH + H+ (R01775, EC 1.1.1.3). Catalysed by homoserine dehydrogenase: WV31_16135.
4. L-Homoserine <=> O-Succinyl-L-homoserine. Succinyl-CoA + L-Homoserine <=> CoA + O-Succinyl-L-homoserine (R01777, EC 2.3.1.46). Catalysed by homoserine O-acetyltransferase/O-succinyltransferase: WV31_15000.
5. O-Succinyl-L-homoserine => L-Cystathionine. Reaction R03260. No gene is listed for this step.
6. From the product of step 3: L-Homoserine => O-Phospho-L-homoserine. Reaction R01771. No gene is listed for this step.
7. O-Phospho-L-homoserine => L-Cystathionine. Reaction R13363. No gene is listed for this step.
8. L-Cystathionine => L-Homocysteine. L-Cystathionine + H2O <=> L-Homocysteine + Ammonia + Pyruvate (R01286, EC 4.4.1.13). Catalysed by cysteine-S-conjugate beta-lyase: WV31_17360.
9. L-Homocysteine => L-Methionine. 5-Methyltetrahydrofolate + L-Homocysteine <=> Tetrahydrofolate + L-Methionine (R00946, EC 2.1.1.13). Catalysed by 5-methyltetrahydrofolate--homocysteine methyltransferase: WV31_03740.

Methionine degradation (module M00035, partly present):
1. L-Methionine => S-Adenosyl-L-methionine. Orthophosphate + Diphosphate + S-Adenosyl-L-methionine <=> ATP + L-Methionine + H2O (R00177, EC 2.5.1.6). Catalysed by S-adenosylmethionine synthetase: WV31_12170.
2. S-Adenosyl-L-methionine => S-Adenosyl-L-homocysteine. S-Adenosyl-L-methionine + DNA cytosine <=> S-Adenosyl-L-homocysteine + 5-Methylcytosine in DNA (R04858, EC 2.1.1.37). Catalysed by DNA (cytosine-5)-methyltransferase 1: WV31_10140, WV31_10630, WV31_10930.
3. S-Adenosyl-L-homocysteine => L-Homocysteine. S-Adenosyl-L-homocysteine + H2O <=> Adenosine + L-Homocysteine (R00192, EC 3.13.2.1). Catalysed by adenosylhomocysteinase: WV31_11710.
4. L-Serine + L-Homocysteine => L-Cystathionine. Reaction R01290. No gene is listed for this step.

Further reactions:
* 5'-Methylthioadenosine => 5-Methylthio-D-ribose. 5'-Methylthioadenosine + H2O <=> Adenine + 5-Methylthio-D-ribose (R01401, EC 3.2.2.9). Catalysed by adenosylhomocysteine nucleosidase: WV31_17690.
* 5'-Methylthioadenosine => S-Methyl-5-thio-D-ribose 1-phosphate. 5'-Methylthioadenosine + Orthophosphate <=> Adenine + S-Methyl-5-thio-D-ribose 1-phosphate (R01402, EC 2.4.2.28). Catalysed by 5'-methylthioadenosine phosphorylase: WV31_04105; purine-nucleoside/S-methyl-5'-thioadenosine phosphorylase / adenosine deaminase: WV31_03550.
* S-Methyl-5-thio-D-ribose 1-phosphate <=> S-Methyl-5-thio-D-ribulose 1-phosphate (R04420, EC 5.3.1.23). Catalysed by methylthioribose-1-phosphate isomerase: WV31_04110.
* S-Adenosyl-L-homocysteine => S-Ribosyl-L-homocysteine. S-Adenosyl-L-homocysteine + H2O <=> S-Ribosyl-L-homocysteine + Adenine (R00194, EC 3.2.2.9). Catalysed by adenosylhomocysteine nucleosidase: WV31_17690.
* L-Serine <=> O-Acetyl-L-serine. L-Serine + Acetyl-CoA <=> O-Acetyl-L-serine + CoA (R00586, EC 2.3.1.30). Catalysed by serine O-acetyltransferase: WV31_18760.
* Methanethiol => L-Methionine. O-Acetyl-L-homoserine + Methanethiol <=> L-Methionine + Acetate (R00651, EC 2.5.1.49). Catalysed by O-acetylhomoserine (thiol)-lyase: WV31_06455.
* L-Homoserine => O-Acetyl-L-homoserine. Acetyl-CoA + L-Homoserine <=> CoA + O-Acetyl-L-homoserine (R01776, EC 2.3.1.31). Catalysed by homoserine O-acetyltransferase/O-succinyltransferase: WV31_15000.
* O-Acetyl-L-homoserine => L-Homocysteine. O-Acetyl-L-homoserine + Hydrogen sulfide <=> L-Homocysteine + Acetate (R01287, EC 2.5.1.49). Catalysed by O-acetylhomoserine (thiol)-lyase: WV31_06455.
* O-Acetyl-L-homoserine => L-Homocysteine. O-Acetyl-L-homoserine + Thiosulfate + Thioredoxin + H+ <=> L-Homocysteine + Sulfite + Thioredoxin disulfide + Acetate (R02026). Catalysed by O-acetylhomoserine (thiol)-lyase: WV31_06455.
* 2-Oxobutanoate <=> (S)-2-Aminobutanoate. (S)-2-Aminobutanoate + 2-Oxoglutarate <=> 2-Oxobutanoate + L-Glutamate (R10991, EC 2.6.1.42). Catalysed by branched-chain amino acid aminotransferase: WV31_03050.
* (S)-2-Aminobutanoate => gamma-L-Glutamyl-L-2-aminobutyrate. ATP + L-Glutamate + (S)-2-Aminobutanoate <=> ADP + Orthophosphate + gamma-L-Glutamyl-L-2-aminobutyrate (R10993, EC 6.3.2.2). Catalysed by glutamate---cysteine ligase: WV31_14575.
* gamma-L-Glutamyl-L-2-aminobutyrate => Ophthalmate. ATP + gamma-L-Glutamyl-L-2-aminobutyrate + Glycine <=> ADP + Orthophosphate + Ophthalmate (R10994, EC 6.3.2.3). Catalysed by glutathione synthase: WV31_12355.
* O-Succinyl-L-homoserine => L-Homocysteine. O-Succinyl-L-homoserine + Hydrogen sulfide <=> L-Homocysteine + Succinate (R01288, EC 2.5.1.-). Catalysed by O-succinylhomoserine sulfhydrylase: WV31_04370.
* L-Cysteine <=> Pyruvate. L-Cysteine + H2O <=> Hydrogen sulfide + Pyruvate + Ammonia (R00782, EC 4.4.1.13). Catalysed by cysteine-S-conjugate beta-lyase: WV31_17360.
* 3-Sulfino-L-alanine => 3-Sulfinylpyruvate. 3-Sulfino-L-alanine + 2-Oxoglutarate <=> 3-Sulfinylpyruvate + L-Glutamate (R02619, EC 2.6.1.1). Catalysed by aspartate aminotransferase: WV31_03025.
* Mercaptopyruvate => Pyruvate. Mercaptopyruvate + Thioredoxin <=> Hydrogen sulfide + Pyruvate + Thioredoxin disulfide (R03105, EC 2.8.1.2). Catalysed by thiosulfate/3-mercaptopyruvate sulfurtransferase: sseA (WV31_17375).
* L-Cysteine <=> Mercaptopyruvate. L-Cysteine + 2-Oxoglutarate <=> Mercaptopyruvate + Glutamate (R00896, EC 2.6.1.1). Catalysed by aspartate aminotransferase: WV31_03025.
* L-Cysteate <=> 3-Sulfopyruvate. L-Cysteate + 2-Oxoglutarate <=> 3-Sulfopyruvate + L-Glutamate (R02433, EC 2.6.1.1). Catalysed by aspartate aminotransferase: WV31_03025.
* L-Cystine => Thiocysteine. L-Cystine + H2O <=> Pyruvate + Ammonia + Thiocysteine (R02408, EC 4.4.1.13). Catalysed by cysteine-S-conjugate beta-lyase: WV31_17360.
* O-Phospho-L-serine <=> 3-Phosphonooxypyruvate. O-Phospho-L-serine + 2-Oxoglutarate <=> 3-Phosphonooxypyruvate + L-Glutamate (R04173, EC 2.6.1.52). Catalysed by phosphoserine aminotransferase: WV31_05295.
* 3-Phosphonooxypyruvate <=> 3-Phospho-D-glycerate. 3-Phospho-D-glycerate + NAD+ <=> 3-Phosphonooxypyruvate + NADH + H+ (R01513, EC 1.1.1.95). Catalysed by D-3-phosphoglycerate dehydrogenase / 2-oxoglutarate reductase: WV31_05300.
* (2R)-3-Sulfolactate <=> 3-Sulfopyruvate. (2R)-3-Sulfolactate + NAD+ <=> 3-Sulfopyruvate + NADH + H+ (R07136, EC 1.1.1.37). Catalysed by malate dehydrogenase: WV31_15070.

Other genes on the map:
* WV31_13965: cysteine synthase
* WV31_17380: cysteine synthase

Modules complete in this genome:
* Cysteine biosynthesis, serine => cysteine (M00021)
